One subsystem of 428_or_mb1_mdr_rdr_dp_mb2_lib_bz_fix (JorgeAEP/JorgeEspejel_MasterThesis), a genome-scale metabolic model of an organism or community that the file does not name: 4 reactions and 3 genes.
The model file names no subsystems; reactions are grouped by the subsystem or pathway that their identifiers have in BiGG, VMH, KEGG or MetaCyc, so a group may be only a fragment of its pathway.

1. DACL
   4-aminobenzoate-glutamate + H2O ⇌ 4-Aminobenzoate + D-Glutamate  (cytosol)
   Genes: IHNGAE_05000

2. Dihydropteroate synthase
   2 Amino 4 hydroxy 6 hydroxymethyl 7 8 dihydropteridine + 4-Aminobenzoate → Dihydropteroate + H2O  (cytosol)
   Genes: IHNGAE_03618

3. Dihydroneopterin aldolase
   Dihydroneopterin → 2 Amino 4 hydroxy 6 hydroxymethyl 7 8 dihydropteridine + Glycolaldehyde  (cytosol)
   Genes: IHNGAE_01132

4. Dihydroneopterin aldolase
   Dihydroneopterin → 2 Amino 4 hydroxy 6 hydroxymethyl 7 8 dihydropteridine + Glycolaldehyde  (cytosol)
   Genes: IHNGAE_01132

Subsystem: Folate biosynthesis